Cardiolipin Biosynthesis CL(18:1(9Z)/20:5(5Z,8Z,11Z,14Z,17Z)/22:5(4Z,7Z,10Z,13Z,16Z)/18:0) (SMP0215872, PW217565)

Organism: Homo sapiens
Category: Metabolic

Summary
Cardiolipin (CL) is an important component of the inner mitochondrial membrane where it constitutes about 20% of the total lipid composition. It is essential for the optimal function of numerous enzymes that are involved in mitochondrial energy metabolism (Wikipedia). Cardiolipin biosynthesis occurs mainly in the mitochondria, but there also exists an alternative synthesis route for CDP-diacylglycerol that takes place in the endoplasmic reticulum. This second route may supplement this pathway. All membrane-localized enzymes are coloured dark green in the image. First, dihydroxyacetone phosphate (or glycerone phosphate) from glycolysis is used by the cytosolic enzyme glycerol-3-phosphate dehydrogenase [NAD(+)] to synthesize sn-glycerol 3-phosphate. Second, the mitochondrial outer membrane enzyme glycerol-3-phosphate acyltransferase esterifies an acyl-group to the sn-1 position of sn-glycerol 3-phosphate to form 1-acyl-sn-glycerol 3-phosphate (lysophosphatidic acid or LPA). Third, the enzyme 1-acyl-sn-glycerol-3-phosphate acyltransferase converts LPA into phosphatidic acid (PA or 1,2-diacyl-sn-glycerol 3-phosphate) by esterifying an acyl-group to the sn-2 position of the glycerol backbone. PA is then transferred to the inner mitochondrial membrane to continue cardiolipin synthesis. Fourth, magnesium-dependent phosphatidate cytidylyltransferase catalyzes the conversion of PA into CDP-diacylglycerol. Fifth, CDP-diacylglycerol--glycerol-3-phosphate 3-phosphatidyltransferase synthesizes phosphatidylglycerophosphate (PGP). Sixth, phosphatidylglycerophosphatase and protein-tyrosine phosphatase dephosphorylates PGP to form phosphatidylglycerol (PG). Last, cardiolipin synthase catalyzes the synthesis of cardiolipin by transferring a phosphatidyl group from a second CDP-diacylglycerol to PG. It requires a divalent metal cation cofactor.

Reactions among these elements
1. Dihydroxyacetone phosphate + NADH => Glycerol 3-phosphate + NAD; enzyme: Glycerol-3-phosphate dehydrogenase [NAD(+)], cytoplasmic (GPD1)
2. CDP-DG(18:1(9Z)/20:5(5Z,8Z,11Z,14Z,17Z)) + Glycerol 3-phosphate => PGP(18:1(9Z)/20:5(5Z,8Z,11Z,14Z,17Z)) + Cytidine monophosphate; enzyme: CDP-diacylglycerol--glycerol-3-phosphate 3-phosphatidyltransferase, mitochondrial
3. Oleoyl-CoA + Glycerol 3-phosphate => Coenzyme A + LysoPA(18:1(9Z)/0:0); enzyme: Glycerol-3-phosphate acyltransferase (GPAM), glycerol-3-phosphate acyltransferase
4. LysoPA(18:1(9Z)/0:0) + Eicosapentaenoyl-CoA => Coenzyme A + PA(18:1(9Z)/20:5(5Z,8Z,11Z,14Z,17Z)); enzyme: 1-Acyl-sn-glycerol-3-phosphate acyltransferase epsilon

Proteins
Glycerol-3-phosphate dehydrogenase [NAD(+)], cytoplasmic (GPD1, P21695); 1-Acyl-sn-glycerol-3-phosphate acyltransferase epsilon (AGPAT5, Q9NUQ2); Phosphatidate cytidylyltransferase 2 (CDS2, O95674); CDP-diacylglycerol--glycerol-3-phosphate 3-phosphatidyltransferase, mitochondrial (PGS1, Q32NB8); Phosphatidylglycerophosphatase and protein-tyrosine phosphatase 1 (PTPMT1, Q8WUK0); Cardiolipin synthase (CRLS1, Q9UJA2); Glycerol-3-phosphate acyltransferase

Genes in the diagram
GPAM

Metabolites
CDP-DG(18:1(9Z)/20:5(5Z,8Z,11Z,14Z,17Z)); CDP-DG(22:5(4Z,7Z,10Z,13Z,16Z)/18:0); Coenzyme A; Cytidine monophosphate; Cytidine triphosphate; Dihydroxyacetone phosphate; Eicosapentaenoyl-CoA; Glycerol 3-phosphate; Hydrogen Ion; LysoPA(18:1(9Z)/0:0); NAD; NADH; Oleoyl-CoA; PA(18:1(9Z)/20:5(5Z,8Z,11Z,14Z,17Z)); PG(16:0/16:0); PGP(18:1(9Z)/20:5(5Z,8Z,11Z,14Z,17Z)); Phosphate; Pyrophosphate; Water

References
PMID 16678169, PMID 21173190, PMID 22409430, PMID 18238778, PMID 16460752, PMID 24549054, PMID 7772607, PMID 14702039, PMID 17974005